Pathway: Biosynthesis of secondary metabolites - Wolbachia endosymbiont of Wiebesia pumilae
KEGG pathway wew01110
Organism: Wolbachia endosymbiont of Wiebesia pumilae (Prokaryotes > Bacteria > Alphaproteobacteria > Wolbachia)
The steps and any description are KEGG's general ones. This genome's genes are matched to them by orthology.
Only part of this genome's gene assignments is listed here.
Class: Pathway map

[Riboflavin biosynthesis, plants and bacteria, GTP => riboflavin/FMN/FAD (module M00125, partly present)]
Step 1: GTP <=> 2,5-Diamino-6-(5-phospho-D-ribosylamino)pyrimidin-4(3H)-one. GTP + 4 H2O <=> Formate + 2,5-Diamino-6-(5-phospho-D-ribosylamino)pyrimidin-4(3H)-one + 2 Orthophosphate (R00425, EC 3.5.4.25). Catalysed by GTP cyclohydrolase II: HUB92_02105.
Step 2: 2,5-Diamino-6-(5-phospho-D-ribosylamino)pyrimidin-4(3H)-one <=> 5-Amino-6-(5'-phosphoribosylamino)uracil. 2,5-Diamino-6-(5-phospho-D-ribosylamino)pyrimidin-4(3H)-one + H2O <=> 5-Amino-6-(5'-phosphoribosylamino)uracil + Ammonia (R03459, EC 3.5.4.26). Catalysed by diaminohydroxyphosphoribosylaminopyrimidine deaminase / 5-amino-6-(5-phosphoribosylamino)uracil reductase: ribD (HUB92_01980).
Step 3: 5-Amino-6-(5'-phosphoribosylamino)uracil <=> 5-Amino-6-(5'-phospho-D-ribitylamino)uracil. 5-Amino-6-(5'-phospho-D-ribitylamino)uracil + NADP+ <=> 5-Amino-6-(5'-phosphoribosylamino)uracil + NADPH + H+ (R03458, EC 1.1.1.193). Catalysed by diaminohydroxyphosphoribosylaminopyrimidine deaminase / 5-amino-6-(5-phosphoribosylamino)uracil reductase: ribD.
Step 4: 5-Amino-6-(5'-phospho-D-ribitylamino)uracil <=> 5-Amino-6-(1-D-ribitylamino)uracil. Reaction R07280.
Step 5: New starting compound: D-Ribulose 5-phosphate <=> L-3,4-Dihydroxybutan-2-one 4-phosphate. D-Ribulose 5-phosphate <=> L-3,4-Dihydroxybutan-2-one 4-phosphate + Formate (R07281, EC 4.1.99.12). Catalysed by 3,4-dihydroxy 2-butanone 4-phosphate synthase: ribB (HUB92_01700).
Step 6: 5-Amino-6-(1-D-ribitylamino)uracil + L-3,4-Dihydroxybutan-2-one 4-phosphate <=> 6,7-Dimethyl-8-(D-ribityl)lumazine. 5-Amino-6-(1-D-ribitylamino)uracil + L-3,4-Dihydroxybutan-2-one 4-phosphate <=> 6,7-Dimethyl-8-(D-ribityl)lumazine + 2 H2O + Orthophosphate (R04457, EC 2.5.1.78). Catalysed by 6,7-dimethyl-8-ribityllumazine synthase: HUB92_06385.
Step 7: 6,7-Dimethyl-8-(D-ribityl)lumazine <=> Riboflavin. 2 6,7-Dimethyl-8-(D-ribityl)lumazine <=> Riboflavin + 5-Amino-6-(1-D-ribitylamino)uracil (R00066, EC 2.5.1.9). Catalysed by riboflavin synthase: HUB92_05885.
Step 8: Riboflavin <=> FMN. ATP + Riboflavin <=> ADP + FMN (R00549, EC 2.7.1.26). Catalysed by riboflavin kinase / FMN adenylyltransferase: ribF (HUB92_05635).
Step 9: FMN <=> FAD. ATP + FMN <=> Diphosphate + FAD (R00161, EC 2.7.7.2). Catalysed by riboflavin kinase / FMN adenylyltransferase: ribF.

[Ubiquinone biosynthesis, prokaryotes, chorismate (+ polyprenyl-PP) => ubiquinol (module M00117, partly present)]
Step 1: Chorismate <=> 4-Hydroxybenzoate. Reaction R01302.
Step 2: 4-Hydroxybenzoate + all-trans-Polyprenyl diphosphate <=> 4-Hydroxy-3-polyprenylbenzoate. all-trans-Polyprenyl diphosphate + 4-Hydroxybenzoate <=> 4-Hydroxy-3-polyprenylbenzoate + Diphosphate (R05000, EC 2.5.1.39). Catalysed by 4-hydroxybenzoate polyprenyltransferase: HUB92_03635.
Step 3: 4-Hydroxy-3-polyprenylbenzoate <=> 2-Polyprenylphenol. 2-Polyprenylphenol + CO2 <=> 4-Hydroxy-3-polyprenylbenzoate (R04985, EC 4.1.1.98). Catalysed by 4-hydroxy-3-polyprenylbenzoate decarboxylase: HUB92_03630; flavin prenyltransferase: HUB92_06495.
Step 4: 2-Polyprenylphenol <=> 2-Polyprenyl-6-hydroxyphenol. Reaction R08768.
Step 5: 2-Polyprenyl-6-hydroxyphenol <=> 2-Polyprenyl-6-methoxyphenol. 2-Polyprenyl-6-hydroxyphenol + S-Adenosyl-L-methionine <=> 2-Polyprenyl-6-methoxyphenol + S-Adenosyl-L-homocysteine (R08769, EC 2.1.1.222). Catalysed by 2-polyprenyl-6-hydroxyphenyl methylase / 3-demethylubiquinone-9 3-methyltransferase: HUB92_00385.
Step 6: 2-Polyprenyl-6-methoxyphenol <=> 2-Methoxy-6-all-trans-polyprenyl-1,4-benzoquinol. 2-Polyprenyl-6-methoxyphenol + Oxygen <=> 2-Methoxy-6-all-trans-polyprenyl-1,4-benzoquinol + H2O (R12658, EC 1.14.13.-). Catalysed by 2-octaprenyl-6-methoxyphenol hydroxylase: ubiH (HUB92_02515).
Step 7: 2-Methoxy-6-all-trans-polyprenyl-1,4-benzoquinol <=> 5-Methoxy-2-methyl-3-(all-trans-polyprenyl)benzene-1,4-diol. S-Adenosyl-L-methionine + 2-Methoxy-6-all-trans-polyprenyl-1,4-benzoquinol <=> S-Adenosyl-L-homocysteine + 5-Methoxy-2-methyl-3-(all-trans-polyprenyl)benzene-1,4-diol (R09737, EC 2.1.1.201). Catalysed by demethylmenaquinone methyltransferase / 2-methoxy-6-polyprenyl-1,4-benzoquinol methylase: ubiE (HUB92_00650).
Step 8: 5-Methoxy-2-methyl-3-(all-trans-polyprenyl)benzene-1,4-diol <=> 3-Demethylubiquinol. 5-Methoxy-2-methyl-3-(all-trans-polyprenyl)benzene-1,4-diol + Reduced acceptor + Oxygen <=> 3-Demethylubiquinol + Acceptor + H2O (R12067, EC 1.14.99.60). Catalysed by 3-demethoxyubiquinol 3-hydroxylase: HUB92_04415.
Step 9: 3-Demethylubiquinol <=> Ubiquinol. S-Adenosyl-L-methionine + 3-Demethylubiquinol <=> S-Adenosyl-L-homocysteine + Ubiquinol (R12657, EC 2.1.1.64). Catalysed by 2-polyprenyl-6-hydroxyphenyl methylase / 3-demethylubiquinone-9 3-methyltransferase: HUB92_00385.

[Heme biosynthesis, plants and bacteria, glutamate => heme (module M00121, partly present)]
Step 1: L-Glutamate <=> L-Glutamyl-tRNA(Glu). tRNA(Glu) + L-Glutamate + ATP <=> L-Glutamyl-tRNA(Glu) + Diphosphate + AMP (R05578, EC 6.1.1.17). Catalysed by glutamyl-tRNA synthetase: HUB92_00815, HUB92_05545.
Step 2: L-Glutamyl-tRNA(Glu) <=> (S)-4-Amino-5-oxopentanoate. Reaction R04109.
Step 3: (S)-4-Amino-5-oxopentanoate <=> 5-Aminolevulinate. Reaction R02272.
Step 4: 5-Aminolevulinate <=> Porphobilinogen. 2 5-Aminolevulinate <=> Porphobilinogen + 2 H2O (R00036, EC 4.2.1.24). Catalysed by porphobilinogen synthase: hemB (HUB92_02605).
Step 5: Porphobilinogen <=> Hydroxymethylbilane. 4 Porphobilinogen + H2O <=> Hydroxymethylbilane + 4 Ammonia (R00084, EC 2.5.1.61). Catalysed by hydroxymethylbilane synthase: hemC (HUB92_06560).
Step 6: Hydroxymethylbilane <=> Uroporphyrinogen III. Hydroxymethylbilane <=> Uroporphyrinogen III + H2O (R03165, EC 4.2.1.75). Catalysed by uroporphyrinogen-III synthase: HUB92_03900.
Step 7: Uroporphyrinogen III <=> Coproporphyrinogen III. Uroporphyrinogen III <=> Coproporphyrinogen III + 4 CO2 (R03197, EC 4.1.1.37). Catalysed by uroporphyrinogen decarboxylase: HUB92_04055.
Step 8: Coproporphyrinogen III <=> Protoporphyrinogen IX. Coproporphyrinogen III + Oxygen <=> Protoporphyrinogen IX + 2 CO2 + 2 H2O (R03220, EC 1.3.3.3). Catalysed by coproporphyrinogen III oxidase: hemF (HUB92_03345).
Step 9: Protoporphyrinogen IX => Protoporphyrin. Protoporphyrinogen IX + 3 Acceptor <=> Protoporphyrin + 3 Reduced acceptor (R12605, EC 1.3.99.-). Catalysed by protoporphyrinogen IX oxidase: hemJ (HUB92_00735).
Step 10: Protoporphyrin <=> Heme. Protoporphyrin + Fe2+ <=> Heme + 2 H+ (R00310, EC 4.98.1.1). Catalysed by protoporphyrin/coproporphyrin ferrochelatase: HUB92_03510.

[C5 isoprenoid biosynthesis, non-mevalonate pathway (module M00096, partly present)]
Step 1: D-Glyceraldehyde 3-phosphate + Pyruvate <=> 1-Deoxy-D-xylulose 5-phosphate. Reaction R05636.
Step 2: 1-Deoxy-D-xylulose 5-phosphate <=> 2-C-Methyl-D-erythritol 4-phosphate. 2-C-Methyl-D-erythritol 4-phosphate + NADP+ <=> 1-Deoxy-D-xylulose 5-phosphate + NADPH + H+ (R05688, EC 1.1.1.267). Catalysed by 1-deoxy-D-xylulose-5-phosphate reductoisomerase: HUB92_03865.
Step 3: 2-C-Methyl-D-erythritol 4-phosphate <=> 4-(Cytidine 5'-diphospho)-2-C-methyl-D-erythritol. 2-C-Methyl-D-erythritol 4-phosphate + CTP <=> 4-(Cytidine 5'-diphospho)-2-C-methyl-D-erythritol + Diphosphate (R05633, EC 2.7.7.60). Catalysed by 2-C-methyl-D-erythritol 4-phosphate cytidylyltransferase / 2-C-methyl-D-erythritol 2,4-cyclodiphosphate synthase: HUB92_04640.
Step 4: 4-(Cytidine 5'-diphospho)-2-C-methyl-D-erythritol <=> 2-Phospho-4-(cytidine 5'-diphospho)-2-C-methyl-D-erythritol. 4-(Cytidine 5'-diphospho)-2-C-methyl-D-erythritol + ATP <=> 2-Phospho-4-(cytidine 5'-diphospho)-2-C-methyl-D-erythritol + ADP (R05634, EC 2.7.1.148). Catalysed by 4-diphosphocytidyl-2-C-methyl-D-erythritol kinase: HUB92_00455.
Step 5: 2-Phospho-4-(cytidine 5'-diphospho)-2-C-methyl-D-erythritol <=> 2-C-Methyl-D-erythritol 2,4-cyclodiphosphate. 2-Phospho-4-(cytidine 5'-diphospho)-2-C-methyl-D-erythritol <=> 2-C-Methyl-D-erythritol 2,4-cyclodiphosphate + CMP (R05637, EC 4.6.1.12). Catalysed by 2-C-methyl-D-erythritol 4-phosphate cytidylyltransferase / 2-C-methyl-D-erythritol 2,4-cyclodiphosphate synthase: HUB92_04640.
Step 6: 2-C-Methyl-D-erythritol 2,4-cyclodiphosphate <=> 1-Hydroxy-2-methyl-2-butenyl 4-diphosphate. 2-C-Methyl-D-erythritol 2,4-cyclodiphosphate + 2 Reduced ferredoxin <=> 1-Hydroxy-2-methyl-2-butenyl 4-diphosphate + H2O + 2 Oxidized ferredoxin (R08689, EC 1.17.7.1). Catalysed by (E)-4-hydroxy-3-methylbut-2-enyl-diphosphate synthase: ispG (HUB92_05940). Alternatively: 1-Hydroxy-2-methyl-2-butenyl 4-diphosphate + H2O + Oxidized flavodoxin <=> 2-C-Methyl-D-erythritol 2,4-cyclodiphosphate + Reduced flavodoxin (R10859, EC 1.17.7.3). Catalysed by (E)-4-hydroxy-3-methylbut-2-enyl-diphosphate synthase: ispG.
Step 7: 1-Hydroxy-2-methyl-2-butenyl 4-diphosphate <=> Isopentenyl diphosphate. 1-Hydroxy-2-methyl-2-butenyl 4-diphosphate + 2 Reduced ferredoxin + 2 H+ <=> Isopentenyl diphosphate + 2 Oxidized ferredoxin + H2O (R05884, EC 1.17.7.4). Catalysed by 4-hydroxy-3-methylbut-2-en-1-yl diphosphate reductase: ispH (HUB92_03060).
Step 8: Isopentenyl diphosphate <=> Dimethylallyl diphosphate. Reaction R01123.

[Lysine biosynthesis, DAP aminotransferase pathway, aspartate => lysine (module M00527, partly present)]
Step 1: L-Aspartate <=> 4-Phospho-L-aspartate. ATP + L-Aspartate <=> ADP + 4-Phospho-L-aspartate (R00480, EC 2.7.2.4). Catalysed by aspartate kinase: HUB92_04850.
Step 2: 4-Phospho-L-aspartate <=> L-Aspartate 4-semialdehyde. L-Aspartate 4-semialdehyde + Orthophosphate + NADP+ <=> 4-Phospho-L-aspartate + NADPH + H+ (R02291, EC 1.2.1.11). Catalysed by aspartate-semialdehyde dehydrogenase: HUB92_04885.
Step 3: L-Aspartate 4-semialdehyde <=> (2S,4S)-4-Hydroxy-2,3,4,5-tetrahydrodipicolinate. L-Aspartate 4-semialdehyde + Pyruvate <=> (2S,4S)-4-Hydroxy-2,3,4,5-tetrahydrodipicolinate + H2O (R10147, EC 4.3.3.7). Catalysed by 4-hydroxy-tetrahydrodipicolinate synthase: HUB92_05555.
Step 4: (2S,4S)-4-Hydroxy-2,3,4,5-tetrahydrodipicolinate <=> 2,3,4,5-Tetrahydrodipicolinate. 2,3,4,5-Tetrahydrodipicolinate + NAD+ + H2O <=> (2S,4S)-4-Hydroxy-2,3,4,5-tetrahydrodipicolinate + NADH + H+ (R04198, EC 1.17.1.8). Catalysed by 4-hydroxy-tetrahydrodipicolinate reductase: HUB92_00485. Alternatively: 2,3,4,5-Tetrahydrodipicolinate + NADP+ + H2O <=> (2S,4S)-4-Hydroxy-2,3,4,5-tetrahydrodipicolinate + NADPH + H+ (R04199, EC 1.17.1.8). Catalysed by 4-hydroxy-tetrahydrodipicolinate reductase: HUB92_00485.
Step 5: 2,3,4,5-Tetrahydrodipicolinate <=> LL-2,6-Diaminoheptanedioate. Reaction R07613.
Step 6: LL-2,6-Diaminoheptanedioate <=> meso-2,6-Diaminoheptanedioate (R02735, EC 5.1.1.7). Catalysed by diaminopimelate epimerase: HUB92_03385.
Step 7: meso-2,6-Diaminoheptanedioate <=> L-Lysine. Reaction R00451.

[Glyoxylate cycle (module M00012, partly present)]
Step 1: Acetyl-CoA + Oxaloacetate <=> Citrate. Citrate + CoA <=> Acetyl-CoA + H2O + Oxaloacetate (R00351, EC 2.3.3.1). Catalysed by citrate synthase: HUB92_04670.
Step 2: Citrate <=> cis-Aconitate. Citrate <=> cis-Aconitate + H2O (R01325, EC 4.2.1.3). Catalysed by aconitate hydratase A / 2-methylisocitrate dehydratase: acnA (HUB92_05995).
Step 3: cis-Aconitate <=> Isocitrate. Isocitrate <=> cis-Aconitate + H2O (R01900, EC 4.2.1.3). Catalysed by aconitate hydratase A / 2-methylisocitrate dehydratase: acnA.
Step 4: Isocitrate <=> Glyoxylate. Reaction R00479.
Step 5: Acetyl-CoA + Glyoxylate => (S)-Malate. Reaction R00472 or R00473 then R10612.
Step 6: (S)-Malate <=> Oxaloacetate. (S)-Malate + NAD+ <=> Oxaloacetate + NADH + H+ (R00342, EC 1.1.1.37). Catalysed by malate dehydrogenase: mdh (HUB92_04540).

[C10-C20 isoprenoid biosynthesis, bacteria (module M00364, partly present)]
Step 1: Dimethylallyl diphosphate + Isopentenyl diphosphate <=> Geranyl diphosphate. Dimethylallyl diphosphate + Isopentenyl diphosphate <=> Diphosphate + Geranyl diphosphate (R01658, EC 2.5.1.1). Catalysed by farnesyl diphosphate synthase: HUB92_03480.
Step 2: Geranyl diphosphate + Isopentenyl diphosphate <=> trans,trans-Farnesyl diphosphate. Geranyl diphosphate + Isopentenyl diphosphate <=> Diphosphate + trans,trans-Farnesyl diphosphate (R02003, EC 2.5.1.10). Catalysed by farnesyl diphosphate synthase: HUB92_03480.
Step 3: trans,trans-Farnesyl diphosphate + Isopentenyl diphosphate <=> Geranylgeranyl diphosphate. Reaction R02061.

[Further reactions]
- trans-Anhydromevalonate 5-phosphate <=> Isopentenyl phosphate. trans-Anhydromevalonate 5-phosphate <=> Isopentenyl phosphate + CO2 (R12895, EC 4.1.1.126). Catalysed by flavin prenyltransferase: HUB92_06495.
- Glycine <=> L-Serine. 5,10-Methylenetetrahydrofolate + Glycine + H2O <=> Tetrahydrofolate + L-Serine (R00945, EC 2.1.2.1). Catalysed by glycine hydroxymethyltransferase: HUB92_04100.
- Glycine <=> Ammonia. Glycine + Tetrahydrofolate + NAD+ <=> 5,10-Methylenetetrahydrofolate + Ammonia + CO2 + NADH + H+ (R01221, EC 1.4.1.27). Catalysed by dihydrolipoyl dehydrogenase: lpdA (HUB92_01110), lpdA (HUB92_05680).
- Demethylmenaquinol <=> Menaquinol. Demethylmenaquinol + S-Adenosyl-L-methionine <=> Menaquinol + S-Adenosyl-L-homocysteine (R09736, EC 2.1.1.163). Catalysed by demethylmenaquinone methyltransferase / 2-methoxy-6-polyprenyl-1,4-benzoquinol methylase: ubiE.
- D-Mannose 6-phosphate <=> D-Mannose 1-phosphate (R01818, EC 5.4.2.8). Catalysed by phosphomannomutase: HUB92_01910.
- Glycine <=> 5-Aminolevulinate. Succinyl-CoA + Glycine <=> 5-Aminolevulinate + CoA + CO2 (R00830, EC 2.3.1.37). Catalysed by 5-aminolevulinate synthase: hemA (HUB92_03040).
- Anthraniloyl-CoA <=> 2-Methylquinolin-4-ol. Anthraniloyl-CoA + 2 Malonyl-CoA <=> 2-Methylquinolin-4-ol + 3 CO2 + 3 CoA (R12049, EC 2.3.1.-). Catalysed by acyl carrier protein: acpP (HUB92_03475).
- L-Methionine <=> S-Adenosyl-L-methionine. Orthophosphate + Diphosphate + S-Adenosyl-L-methionine <=> ATP + L-Methionine + H2O (R00177, EC 2.5.1.6). Catalysed by S-adenosylmethionine synthetase: HUB92_05845.
- Ammonia <=> L-Glutamine. ATP + L-Glutamate + Ammonia <=> ADP + Orthophosphate + L-Glutamine (R00253, EC 6.3.1.2). Catalysed by glutamine synthetase: HUB92_03665.
- L-Glutamine <=> Carbamoyl phosphate. 2 ATP + L-Glutamine + HCO3- + H2O <=> 2 ADP + Orthophosphate + L-Glutamate + Carbamoyl phosphate (R00575, EC 6.3.5.5). Catalysed by carbamoyl-phosphate synthase large subunit: carB (HUB92_02960); carbamoyl-phosphate synthase small subunit: carA (HUB92_01870).
- Phenylpyruvate <=> L-Phenylalanine. L-Phenylalanine + 2-Oxoglutarate <=> Phenylpyruvate + L-Glutamate (R00694, EC 2.6.1.1). Catalysed by aspartate aminotransferase: HUB92_04060.
- L-Glutamate + L-Cysteine => gamma-L-Glutamyl-L-cysteine. ATP + L-Glutamate + L-Cysteine <=> ADP + Orthophosphate + gamma-L-Glutamyl-L-cysteine (R00894, EC 6.3.2.2). Catalysed by glutamate---cysteine ligase: gshA (HUB92_03500).
- trans,trans-Farnesyl diphosphate <=> di-trans,poly-cis-Undecaprenyl diphosphate. trans,trans-Farnesyl diphosphate + 8 Isopentenyl diphosphate <=> di-trans,poly-cis-Undecaprenyl diphosphate + 8 Diphosphate (R06447, EC 2.5.1.31). Catalysed by undecaprenyl diphosphate synthase: uppS (HUB92_00050), uppS (HUB92_06620).
- trans,trans-Farnesyl diphosphate <=> all-trans-Octaprenyl diphosphate. trans,trans-Farnesyl diphosphate + 5 Isopentenyl diphosphate <=> all-trans-Octaprenyl diphosphate + 5 Diphosphate (R09248, EC 2.5.1.90). Catalysed by octaprenyl-diphosphate synthase: HUB92_05420.
- Acyl-carrier protein + Malonyl-CoA <=> Malonyl-[acyl-carrier protein]. Malonyl-CoA + Acyl-carrier protein <=> CoA + Malonyl-[acyl-carrier protein] (R01626, EC 2.3.1.39). Catalysed by [acyl-carrier-protein] S-malonyltransferase: fabD (HUB92_05090).
- Malonyl-CoA <=> Dodecanoyl-[acyl-carrier protein]. Malonyl-CoA + Acetyl-CoA <=> Dodecanoyl-[acyl-carrier protein] (R11671). Catalysed by 3-oxoacyl-[acyl-carrier protein] reductase: fabG (HUB92_01675); enoyl-[acyl-carrier protein] reductase I: HUB92_06115; [acyl-carrier-protein] S-malonyltransferase: fabD.
- L-Aspartate <=> Oxaloacetate. L-Aspartate + 2-Oxoglutarate <=> Oxaloacetate + L-Glutamate (R00355, EC 2.6.1.1). Catalysed by aspartate aminotransferase: HUB92_04060.
- Glycerone phosphate <=> sn-Glycerol 1-phosphate. sn-Glycerol 1-phosphate + NAD+ <=> Glycerone phosphate + NADH + H+ (R05679, EC 1.1.1.261). Catalysed by glycerol-1-phosphate dehydrogenase [NAD(P)+]: HUB92_05500.
- Glycerone phosphate <=> sn-Glycerol 1-phosphate. sn-Glycerol 1-phosphate + NADP+ <=> Glycerone phosphate + NADPH + H+ (R05680, EC 1.1.1.261). Catalysed by glycerol-1-phosphate dehydrogenase [NAD(P)+]: HUB92_05500.
- Pyruvate <=> Acetyl-CoA. Pyruvate + CoA + NAD+ <=> Acetyl-CoA + CO2 + NADH + H+ (R00209, EC 1.2.1.104). Catalysed by pyruvate dehydrogenase E1 component subunit alpha: pdhA (HUB92_00730); pyruvate dehydrogenase E1 component subunit beta: HUB92_01070; dihydrolipoyl dehydrogenase: lpdA; pyruvate dehydrogenase E2 component (dihydrolipoyllysine-residue acetyltransferase): HUB92_03545.
- 4-Coumarate <=> 4-Hydroxystyrene. 4-Coumarate <=> 4-Hydroxystyrene + CO2 (R02952, EC 4.1.1.102). Catalysed by flavin prenyltransferase: HUB92_06495.
- L-Tyrosine <=> 3-(4-Hydroxyphenyl)pyruvate. L-Tyrosine + 2-Oxoglutarate <=> 3-(4-Hydroxyphenyl)pyruvate + L-Glutamate (R00734, EC 2.6.1.1). Catalysed by aspartate aminotransferase: HUB92_04060.
- Dimethylallyl diphosphate <=> tRNA containing 6-isopentenyladenosine. Dimethylallyl diphosphate + tRNA adenine <=> Diphosphate + tRNA containing 6-isopentenyladenosine (R01122, EC 2.5.1.75). Catalysed by tRNA dimethylallyltransferase: miaA (HUB92_05330).
- Dimethylallyl diphosphate <=> 1-Hydroxy-2-methyl-2-butenyl 4-diphosphate. Dimethylallyl diphosphate + 2 Oxidized ferredoxin + H2O <=> 1-Hydroxy-2-methyl-2-butenyl 4-diphosphate + 2 Reduced ferredoxin + 2 H+ (R08210, EC 1.17.7.4). Catalysed by 4-hydroxy-3-methylbut-2-en-1-yl diphosphate reductase: ispH.
- 2-Oxoglutarate <=> Succinyl-CoA. 2-Oxoglutarate + CoA + NAD+ <=> Succinyl-CoA + CO2 + NADH + H+ (R08549, EC 1.2.1.105). Catalysed by 2-oxoglutarate dehydrogenase E1 component: HUB92_02870; dihydrolipoyl dehydrogenase: lpdA; 2-oxoglutarate dehydrogenase E2 component (dihydrolipoamide succinyltransferase): odhB (HUB92_06555).
- N-Acetyl-L-glutamate <=> N-Acetyl-L-glutamate 5-phosphate. ATP + N-Acetyl-L-glutamate <=> ADP + N-Acetyl-L-glutamate 5-phosphate (R02649, EC 2.7.2.8). Catalysed by acetylglutamate kinase: argB (HUB92_06415).
- Uroporphyrinogen I <=> Coproporphyrinogen I. Uroporphyrinogen I <=> Coproporphyrinogen I + 4 CO2 (R04972, EC 4.1.1.37). Catalysed by uroporphyrinogen decarboxylase: HUB92_04055.
- Heme <=> Heme O. Heme + H2O + trans,trans-Farnesyl diphosphate <=> Heme O + Diphosphate (R07411, EC 2.5.1.141). Catalysed by heme o synthase: HUB92_01220.
- Heme O <=> Heme A. Heme O + H2O + 2 Acceptor <=> Heme A + 2 Reduced acceptor (R07412, EC 1.17.99.9). Catalysed by heme a synthase: HUB92_00800.
- 3-Phospho-D-glycerate <=> 3-Phospho-D-glyceroyl phosphate. ATP + 3-Phospho-D-glycerate <=> ADP + 3-Phospho-D-glyceroyl phosphate (R01512, EC 2.7.2.3). Catalysed by phosphoglycerate kinase: HUB92_03590.
- 2-Phospho-D-glycerate <=> Phosphoenolpyruvate. 2-Phospho-D-glycerate <=> Phosphoenolpyruvate + H2O (R00658, EC 4.2.1.11). Catalysed by enolase 1/2/3: eno (HUB92_00170).
- 2-Phospho-D-glycerate <=> 3-Phospho-D-glycerate (R01518, EC 5.4.2.12). Catalysed by 2,3-bisphosphoglycerate-independent phosphoglycerate mutase: HUB92_05100.
- Ammonia <=> L-Glutamine. L-Glutamine + H2O <=> L-Glutamate + Ammonia (R00256, EC 3.5.1.2, 6.3.5.5). Catalysed by carbamoyl-phosphate synthase large subunit: carB; carbamoyl-phosphate synthase small subunit: carA; phosphoribosylformylglycinamidine synthase subunit PurQ / glutaminase: HUB92_04005.
- L-Proline <=> (S)-1-Pyrroline-5-carboxylate. L-Proline + Quinone <=> (S)-1-Pyrroline-5-carboxylate + Hydroquinone (R01253, EC 1.5.5.2). Catalysed by RHH-type transcriptional regulator, proline utilization regulon repressor / proline dehydrogenase / delta 1-pyrroline-5-carboxylate dehydrogenase: putA (HUB92_06000).
- CDP-diacylglycerol <=> Phosphatidylserine. CDP-diacylglycerol + L-Serine <=> CMP + Phosphatidylserine (R01800, EC 2.7.8.8). Catalysed by CDP-diacylglycerol---serine O-phosphatidyltransferase: HUB92_04165.
- Phosphatidylserine <=> Phosphatidylethanolamine. Phosphatidylserine <=> Phosphatidylethanolamine + CO2 (R02055, EC 4.1.1.65). Catalysed by phosphatidylserine decarboxylase: HUB92_04170.
- Phosphatidate <=> CDP-diacylglycerol. CTP + Phosphatidate <=> Diphosphate + CDP-diacylglycerol (R01799, EC 2.7.7.41). Catalysed by phosphatidate cytidylyltransferase: HUB92_00055.
- Phosphatidate <=> 1-Acyl-sn-glycerol 3-phosphate. Phosphatidate + CoA <=> 1-Acyl-sn-glycerol 3-phosphate + Acyl-CoA (R02241, EC 2.3.1.51). Catalysed by 1-acyl-sn-glycerol-3-phosphate acyltransferase: HUB92_04660.
- ADP <=> ATP. ATP + NDP <=> ADP + Nucleoside triphosphate (R00331, EC 2.7.4.6). Catalysed by nucleoside-diphosphate kinase: ndk (HUB92_03520).
- sn-Glycerol 3-phosphate <=> Glycerone phosphate. sn-Glycerol 3-phosphate + NAD+ <=> Glycerone phosphate + NADH + H+ (R00842, EC 1.1.1.94). Catalysed by glycerol-3-phosphate dehydrogenase (NAD(P)+): HUB92_05775.
- sn-Glycerol 3-phosphate <=> Glycerone phosphate. sn-Glycerol 3-phosphate + NADP+ <=> Glycerone phosphate + NADPH + H+ (R00844, EC 1.1.1.94). Catalysed by glycerol-3-phosphate dehydrogenase (NAD(P)+): HUB92_05775.
- sn-Glycerol 3-phosphate <=> 1-Acyl-sn-glycerol 3-phosphate. Acyl phosphate + sn-Glycerol 3-phosphate <=> 1-Acyl-sn-glycerol 3-phosphate + Orthophosphate (R12241, EC 2.3.1.275). Catalysed by acyl phosphate:glycerol-3-phosphate acyltransferase: HUB92_04150.
- D-Ribulose 5-phosphate <=> D-Xylulose 5-phosphate (R01529, EC 5.1.3.1). Catalysed by ribulose-phosphate 3-epimerase: HUB92_01990.
- 2-Polyprenyl-6-methoxyphenol <=> 2-Polyprenyl-6-methoxy-1,4-benzoquinone. 2-Polyprenyl-6-methoxyphenol + Oxygen <=> 2-Polyprenyl-6-methoxy-1,4-benzoquinone + H2O (R08773, EC 1.14.13.-). Catalysed by 2-octaprenyl-6-methoxyphenol hydroxylase: ubiH.
- 2-Polyprenyl-6-methoxy-1,4-benzoquinone <=> 2-Polyprenyl-3-methyl-6-methoxy-1,4-benzoquinone. 2-Polyprenyl-6-methoxy-1,4-benzoquinone + S-Adenosyl-L-methionine <=> 2-Polyprenyl-3-methyl-6-methoxy-1,4-benzoquinone + S-Adenosyl-L-homocysteine (R08774). Catalysed by demethylmenaquinone methyltransferase / 2-methoxy-6-polyprenyl-1,4-benzoquinol methylase: ubiE.
- 2-Polyprenyl-3-methyl-6-methoxy-1,4-benzoquinone <=> 2-Polyprenyl-3-methyl-5-hydroxy-6-methoxy-1,4-benzoquinone. 2-Polyprenyl-3-methyl-6-methoxy-1,4-benzoquinone + Reduced acceptor + Oxygen <=> 2-Polyprenyl-3-methyl-5-hydroxy-6-methoxy-1,4-benzoquinone + Acceptor + H2O (R08775, EC 1.14.13.-). Catalysed by 3-demethoxyubiquinol 3-hydroxylase: HUB92_04415.
- D-Fructose 1,6-bisphosphate <=> Glycerone phosphate + D-Glyceraldehyde 3-phosphate (R01068, EC 4.1.2.13). Catalysed by fructose-bisphosphate aldolase, class I: HUB92_03230.
- D-Glyceraldehyde 3-phosphate <=> Glycerone phosphate (R01015, EC 5.3.1.1). Catalysed by triosephosphate isomerase (TIM): HUB92_06070.
- D-Glyceraldehyde 3-phosphate <=> 3-Phospho-D-glyceroyl phosphate. D-Glyceraldehyde 3-phosphate + Orthophosphate + NAD+ <=> 3-Phospho-D-glyceroyl phosphate + NADH + H+ (R01061, EC 1.2.1.12). Catalysed by glyceraldehyde 3-phosphate dehydrogenase (phosphorylating): HUB92_00920.
- D-Glyceraldehyde 3-phosphate + D-Fructose 6-phosphate <=> D-Erythrose 4-phosphate + D-Xylulose 5-phosphate. D-Fructose 6-phosphate + D-Glyceraldehyde 3-phosphate <=> D-Erythrose 4-phosphate + D-Xylulose 5-phosphate (R01067, EC 2.2.1.1). Catalysed by transketolase: tkt (HUB92_00615).
- D-Glyceraldehyde 3-phosphate + Sedoheptulose 7-phosphate <=> D-Xylulose 5-phosphate + D-Ribose 5-phosphate. Sedoheptulose 7-phosphate + D-Glyceraldehyde 3-phosphate <=> D-Ribose 5-phosphate + D-Xylulose 5-phosphate (R01641, EC 2.2.1.1). Catalysed by transketolase: tkt.
- D-Ribose 5-phosphate <=> 5-Phospho-alpha-D-ribose 1-diphosphate. ATP + D-Ribose 5-phosphate <=> AMP + 5-Phospho-alpha-D-ribose 1-diphosphate (R01049, EC 2.7.6.1). Catalysed by ribose-phosphate pyrophosphokinase: HUB92_02250.
- D-Glyceraldehyde 3-phosphate + Sedoheptulose 7-phosphate <=> D-Erythrose 4-phosphate + D-Fructose 6-phosphate. Sedoheptulose 7-phosphate + D-Glyceraldehyde 3-phosphate <=> D-Erythrose 4-phosphate + D-Fructose 6-phosphate (R08575, EC 2.2.1.2). Catalysed by transaldolase: fsa (HUB92_06525).
- D-Fructose 6-phosphate <=> D-Fructose 1,6-bisphosphate. D-Fructose 1,6-bisphosphate + H2O <=> D-Fructose 6-phosphate + Orthophosphate (R00762, EC 3.1.3.11). Catalysed by fructose-1,6-bisphosphatase II: glpX (HUB92_01885).
- 2-Oxoadipate <=> Glutaryl-CoA. 2-Oxoadipate + CoA + NAD+ <=> Glutaryl-CoA + CO2 + NADH + H+ (R01933, EC 1.2.1.-). Catalysed by dihydrolipoyl dehydrogenase: lpdA; 2-oxoglutarate dehydrogenase E2 component (dihydrolipoamide succinyltransferase): odhB.
- Propanoyl-CoA <=> (S)-Methylmalonyl-CoA. ATP + Propanoyl-CoA + HCO3- <=> ADP + Orthophosphate + (S)-Methylmalonyl-CoA (R01859, EC 6.4.1.3). Catalysed by propionyl-CoA carboxylase alpha subunit: HUB92_00805; propionyl-CoA carboxylase beta subunit: HUB92_04690.
- Isocitrate <=> Oxalosuccinate. Isocitrate + NADP+ <=> Oxalosuccinate + NADPH + H+ (R01899, EC 1.1.1.42). Catalysed by isocitrate dehydrogenase: icd (HUB92_05470).
- Oxalosuccinate <=> 2-Oxoglutarate. Oxalosuccinate <=> 2-Oxoglutarate + CO2 (R00268, EC 1.1.1.42). Catalysed by isocitrate dehydrogenase: icd.
- (S)-Malate <=> Fumarate. (S)-Malate <=> Fumarate + H2O (R01082, EC 4.2.1.2). Catalysed by fumarate hydratase, class II: fumC (HUB92_00185).
- 1D-myo-Inositol 3-phosphate <=> myo-Inositol. 1D-myo-Inositol 3-phosphate + H2O <=> myo-Inositol + Orthophosphate (R01187, EC 3.1.3.25). Catalysed by myo-inositol-1(or 4)-monophosphatase: HUB92_03035.
- Succinate <=> Succinyl-CoA. ATP + Succinate + CoA <=> ADP + Orthophosphate + Succinyl-CoA (R00405, EC 6.2.1.5). Catalysed by succinyl-CoA synthetase alpha subunit: sucD (HUB92_03380); succinyl-CoA synthetase beta subunit: sucC (HUB92_03375).
- Succinate <=> Fumarate. Quinone + Succinate <=> Hydroquinone + Fumarate (R02164, EC 1.3.5.1). Catalysed by succinate dehydrogenase flavoprotein subunit: HUB92_00820; succinate dehydrogenase iron-sulfur subunit: HUB92_05795; succinate dehydrogenase cytochrome b subunit: sdhC (HUB92_03310); succinate dehydrogenase membrane anchor subunit: sdhD (HUB92_03305).
- Fe-coproporphyrin III <=> Coproporphyrin III. Fe-coproporphyrin III + 2 H+ <=> Coproporphyrin III + Fe2+ (R11329, EC 4.99.1.9). Catalysed by protoporphyrin/coproporphyrin ferrochelatase: HUB92_03510.
- Aminofructose 6-phosphate <=> Iminoerythrose 4-phosphate. Aminofructose 6-phosphate + D-Ribose 5-phosphate <=> Iminoerythrose 4-phosphate + Sedoheptulose 7-phosphate (R06590, EC 2.2.1.1). Catalysed by transketolase: tkt.
- AMP <=> ADP. ATP + AMP <=> 2 ADP (R00127, EC 2.7.4.3). Catalysed by adenylate kinase: HUB92_01745.
- IMP <=> 1-(5'-Phosphoribosyl)-5-formamido-4-imidazolecarboxamide. IMP + H2O <=> 1-(5'-Phosphoribosyl)-5-formamido-4-imidazolecarboxamide (R01127, EC 3.5.4.10). Catalysed by phosphoribosylaminoimidazolecarboxamide formyltransferase / IMP cyclohydrolase: purH (HUB92_05110).
- IMP <=> Xanthosine 5'-phosphate. IMP + NAD+ + H2O <=> Xanthosine 5'-phosphate + NADH + H+ (R01130, EC 1.1.1.205). Catalysed by IMP dehydrogenase: guaB (HUB92_06085).
- Xanthosine 5'-phosphate <=> Xanthosine. Xanthosine 5'-phosphate + H2O <=> Xanthosine + Orthophosphate (R02719, EC 3.1.3.5). Catalysed by 5'/3'-nucleotidase: surE (HUB92_04320).
- 5-Phosphoribosylamine <=> 5-Phospho-alpha-D-ribose 1-diphosphate. 5-Phosphoribosylamine + Diphosphate + L-Glutamate <=> L-Glutamine + 5-Phospho-alpha-D-ribose 1-diphosphate + H2O (R01072, EC 2.4.2.14). Catalysed by amidophosphoribosyltransferase: HUB92_04455.
- Apo-[acyl-carrier protein] <=> Acyl-carrier protein. CoA + Apo-[acyl-carrier protein] <=> Adenosine 3',5'-bisphosphate + Acyl-carrier protein (R01625, EC 2.7.8.7). Catalysed by holo-[acyl-carrier protein] synthase: HUB92_05370.
- N-Acetylornithine <=> N-Acetyl-L-glutamate 5-semialdehyde. N-Acetylornithine + 2-Oxoglutarate <=> N-Acetyl-L-glutamate 5-semialdehyde + L-Glutamate (R02283, EC 2.6.1.11). Catalysed by acetylornithine/N-succinyldiaminopimelate aminotransferase: HUB92_03020, HUB92_06480.
- 5-Phosphoribosylamine <=> 5'-Phosphoribosylglycinamide. ATP + 5-Phosphoribosylamine + Glycine <=> ADP + Orthophosphate + 5'-Phosphoribosylglycinamide (R04144, EC 6.3.4.13). Catalysed by phosphoribosylamine---glycine ligase: purD (HUB92_02230).
- 5'-Phosphoribosylglycinamide <=> 5'-Phosphoribosyl-N-formylglycinamide. 10-Formyltetrahydrofolate + 5'-Phosphoribosylglycinamide <=> Tetrahydrofolate + 5'-Phosphoribosyl-N-formylglycinamide (R04325, EC 2.1.2.2). Catalysed by phosphoribosylglycinamide formyltransferase 1: HUB92_05615.
- 5'-Phosphoribosyl-N-formylglycinamide <=> 2-(Formamido)-N1-(5'-phosphoribosyl)acetamidine. ATP + 5'-Phosphoribosyl-N-formylglycinamide + L-Glutamine + H2O <=> ADP + Orthophosphate + 2-(Formamido)-N1-(5'-phosphoribosyl)acetamidine + L-Glutamate (R04463, EC 6.3.5.3). Catalysed by phosphoribosylformylglycinamidine synthase subunit PurQ / glutaminase: HUB92_04005; phosphoribosylformylglycinamidine synthase subunit PurSL: HUB92_02850.
- 2-(Formamido)-N1-(5'-phosphoribosyl)acetamidine <=> Aminoimidazole ribotide. ATP + 2-(Formamido)-N1-(5'-phosphoribosyl)acetamidine <=> ADP + Orthophosphate + Aminoimidazole ribotide (R04208, EC 6.3.3.1). Catalysed by phosphoribosylformylglycinamidine cyclo-ligase: HUB92_04035.
- Aminoimidazole ribotide <=> 5-Carboxyamino-1-(5-phospho-D-ribosyl)imidazole. ATP + Aminoimidazole ribotide + HCO3- <=> ADP + Orthophosphate + 5-Carboxyamino-1-(5-phospho-D-ribosyl)imidazole (R07404, EC 6.3.4.18). Catalysed by 5-(carboxyamino)imidazole ribonucleotide synthase: HUB92_04635.
- 5-Carboxyamino-1-(5-phospho-D-ribosyl)imidazole <=> 1-(5-Phospho-D-ribosyl)-5-amino-4-imidazolecarboxylate (R07405, EC 5.4.99.18). Catalysed by 5-(carboxyamino)imidazole ribonucleotide mutase: purE (HUB92_02880).
- 1-(5-Phospho-D-ribosyl)-5-amino-4-imidazolecarboxylate <=> 1-(5'-Phosphoribosyl)-5-amino-4-(N-succinocarboxamide)-imidazole. ATP + 1-(5-Phospho-D-ribosyl)-5-amino-4-imidazolecarboxylate + L-Aspartate <=> ADP + Orthophosphate + 1-(5'-Phosphoribosyl)-5-amino-4-(N-succinocarboxamide)-imidazole (R04591, EC 6.3.2.6). Catalysed by phosphoribosylaminoimidazole-succinocarboxamide synthase: HUB92_04030.
- 1-(5'-Phosphoribosyl)-5-amino-4-(N-succinocarboxamide)-imidazole <=> 1-(5'-Phosphoribosyl)-5-amino-4-imidazolecarboxamide. 1-(5'-Phosphoribosyl)-5-amino-4-(N-succinocarboxamide)-imidazole <=> Fumarate + 1-(5'-Phosphoribosyl)-5-amino-4-imidazolecarboxamide (R04559, EC 4.3.2.2). Catalysed by adenylosuccinate lyase: HUB92_05510.
- 1-(5'-Phosphoribosyl)-5-amino-4-imidazolecarboxamide <=> 1-(5'-Phosphoribosyl)-5-formamido-4-imidazolecarboxamide. 10-Formyltetrahydrofolate + 1-(5'-Phosphoribosyl)-5-amino-4-imidazolecarboxamide <=> Tetrahydrofolate + 1-(5'-Phosphoribosyl)-5-formamido-4-imidazolecarboxamide (R04560, EC 2.1.2.3). Catalysed by phosphoribosylaminoimidazolecarboxamide formyltransferase / IMP cyclohydrolase: purH.
- 2-Octaprenyl-6-methoxy-1,4-benzoquinone <=> 2-Octaprenyl-3-methyl-6-methoxy-1,4-benzoquinone. 2-Octaprenyl-6-methoxy-1,4-benzoquinone + S-Adenosyl-L-methionine <=> 2-Octaprenyl-3-methyl-6-methoxy-1,4-benzoquinone + S-Adenosyl-L-homocysteine (R04990). Catalysed by demethylmenaquinone methyltransferase / 2-methoxy-6-polyprenyl-1,4-benzoquinol methylase: ubiE.
- 2-Octaprenyl-3-methyl-5-hydroxy-6-methoxy-1,4-benzoquinone <=> Ubiquinone-8. 2-Octaprenyl-3-methyl-5-hydroxy-6-methoxy-1,4-benzoquinone + S-Adenosyl-L-methionine <=> Ubiquinone-8 + S-Adenosyl-L-homocysteine (R05614, EC 2.1.1.64). Catalysed by 2-polyprenyl-6-hydroxyphenyl methylase / 3-demethylubiquinone-9 3-methyltransferase: HUB92_00385.
- Enzyme N6-(dihydrolipoyl)lysine + NAD+ <=> Enzyme N6-(lipoyl)lysine + NADH + H+ (R07618, EC 1.8.1.4). Catalysed by dihydrolipoyl dehydrogenase: lpdA.

[Other genes on the map]
- HUB92_01895: pyruvate, phosphate dikinase [K01006; EC 2.7.9.1]
- plsX (HUB92_03840): phosphate acyltransferase PlsX [K03621; EC 2.3.1.274]
